DNA replication - Corynebacterium pseudotuberculosis CS_10
KEGG pathway cpsu03030
Organism: Corynebacterium pseudotuberculosis CS_10 (Prokaryotes > Bacteria > Actinomycetota > Corynebacterium)
Derived from the reference map by orthology, which does not show that the pathway is active here.
Class: Genetic Information Processing > Replication and repair

Genes
CPTB_00070: DNA polymerase III epsilon subunit [K02342; EC 2.7.7.7]
CPTB_00107: hypothetical protein [K02342; EC 2.7.7.7]
CPTB_00847: DNA polymerase III epsilon subunit DnaQ [K02342; EC 2.7.7.7]
CPTB_01809: DNA polymerase III epsilon subunit [K02342; EC 2.7.7.7]
CPTB_01801: DNA polymerase III alpha subunit [K02337; EC 2.7.7.7]
CPTB_00860: DNA polymerase III subunits gamma and tau [K02343; EC 2.7.7.7]
CPTB_00773: DNA polymerase III delta prime subunit [K02341; EC 2.7.7.7]
CPTB_01590: DNA polymerase III delta subunit [K02340; EC 2.7.7.7]
CPTB_01006: DNA polymerase III beta subunit [K02338; EC 2.7.7.7]
CPTB_01094: Replicative DNA helicase [K02314; EC 5.6.2.3]
CPTB_01661: DNA primase [K02316; EC 2.7.7.101]
CPTB_01090: Single-stranded DNA-binding protein [K03111]
CPTB_01540: Putative single-strand binding protein [K03111]
CPTB_01679: Phosphoglycerate mutase family [K22316; EC 3.1.26.4, 3.1.3.73]
CPTB_01864: Ribonuclease HII [K03470; EC 3.1.26.4]
CPTB_00036: DNA polymerase I [K02335; EC 2.7.7.7]
CPTB_00106: DNA ligase [K01972; EC 6.5.1.2]
